One subsystem of ecoli_k12_genome (kshitijtandon/fisabio-gapseq-workshop), a genome-scale metabolic model of an organism or community that the file does not name: 29 reactions and 18 genes.

1. (S)-malate:NAD+ oxidoreductase, EC 1.1.1.37
   NAD + L-Malate <=> H+ + NADH + Oxaloacetate  (cytosol)
   Genes: NP_417703.1

2. acetyl-CoA:oxaloacetate C-acetyltransferase (thioester-hydrolysing), EC 2.3.3.3, 2.3.3.16, 2.3.3.1, 4.1.3.7
   H2O + Acetyl-CoA + Oxaloacetate => H+ + CoA + Citrate  (cytosol)
   Genes: NP_414867.1 or NP_415248.1

3. citrate hydroxymutase, EC 4.2.1.3, 4.2.1.4
   Citrate <=> Isocitrate  (cytosol)
   Genes: NP_415292.2

4. Isocitrate:NADP+ oxidoreductase (decarboxylating), EC 1.1.1.42
   NADP + Isocitrate => CO2 + NADPH + 2-Oxoglutarate  (cytosol)
   Genes: NP_415654.1

5. Isocitrate:NADP+ oxidoreductase (decarboxylating), EC 1.1.1.42
   NADP + Isocitrate <=> H+ + NADPH + Oxalosuccinate  (cytosol)
   Genes: NP_415654.1

6. oxalosuccinate carboxy-lyase (2-oxoglutarate-forming), EC 1.1.1.42
   H+ + Oxalosuccinate => CO2 + 2-Oxoglutarate  (cytosol)
   Genes: NP_415654.1

7. Isocitrate:NADP+ oxidoreductase, EC 1.1.1.42
   NADP + D-threo-Isocitric acid <=> H+ + NADPH + Oxalosuccinate  (cytosol)
   Genes: NP_415654.1

8. Isocitrate:NADP+ oxidoreductase, EC 1.1.1.42
   NADP + D-erythro-Isocitric acid <=> H+ + NADPH + Oxalosuccinate  (cytosol)
   Genes: NP_415654.1

9. isocitrate hydro-lyase (cis-aconitate-forming), EC 4.2.1.3, 4.2.1.4
   Isocitrate <=> H2O + cis-Aconitate  (cytosol)
   Genes: NP_415292.2

10. citrate hydro-lyase (cis-aconitate-forming), EC 4.2.1.3, 4.2.1.4
   Citrate <=> H2O + cis-Aconitate  (cytosol)
   Genes: NP_415292.2

11. isocitrate hydro-lyase (cis-aconitate-forming), EC 4.2.1.3, 4.2.1.4
   D-threo-Isocitric acid <=> H2O + cis-Aconitate  (cytosol)
   Genes: NP_415292.2

12. isocitrate hydro-lyase (cis-aconitate-forming), EC 4.2.1.3, 4.2.1.4
   D-erythro-Isocitric acid <=> H2O + cis-Aconitate  (cytosol)
   Genes: NP_415292.2

13. citrate hydroxymutase, EC 4.2.1.3, 4.2.1.4
   Citrate <=> D-threo-Isocitric acid  (cytosol)
   Genes: NP_415292.2

14. Isocitrate:NADP+ oxidoreductase (decarboxylating), EC 1.1.1.42
   NADP + D-threo-Isocitric acid => CO2 + NADPH + 2-Oxoglutarate  (cytosol)
   Genes: NP_415654.1

15. citrate hydroxymutase, EC 4.2.1.3, 4.2.1.4
   Citrate <=> D-erythro-Isocitric acid  (cytosol)
   Genes: NP_415292.2

16. Isocitrate:NADP+ oxidoreductase (decarboxylating), EC 1.1.1.42
   NADP + D-erythro-Isocitric acid => CO2 + NADPH + 2-Oxoglutarate  (cytosol)
   Genes: NP_415654.1

17. (S)-Malate:oxygen oxidoreductase, EC 1.1.5.4, 1.1.3.3
   O2 + L-Malate => H2O2 + Oxaloacetate  (cytosol)
   Genes: NP_416714.1

18. (S)-malate hydro-lyase (fumarate-forming), EC 4.2.1.2
   L-Malate <=> H2O + Fumarate  (cytosol)
   Genes: NP_416128.1 or NP_416129.1 or NP_418546.1 or NP_418562.4

19. fumarate reductase, EC 1.3.5.1
   Fumarate + Menaquinol 8 => Succinate + Menaquinone 8  (cytosol)
   Genes: (NP_415251.1 or NP_415252.1 or NP_418578.1) and NP_418575.1 and NP_418576.1

20. Succinate:CoA ligase (ADP-forming), EC 6.2.1.5
   ATP + CoA + Succinate <=> Phosphate + ADP + Succinyl-CoA  (cytosol)
   Genes: NP_415256.1 and NP_415257.1

21. fumarate reductase complex (i.e. FRD, involved in anaerobic respiration, repressed in aerobic respiration), EC 1.3.5.1
   Succinate + Ubiquinone-8 => Fumarate + Ubiquinol-8  (cytosol)
   Genes: (NP_415251.1 or NP_415252.1 or NP_417069.1 or NP_418578.1) and NP_418575.1 and NP_418576.1

22. fumarate reductase, EC 1.3.5.1
   Fumarate + 2-Demethylmenaquinol 8 => Succinate + 2-Demethylmenaquinone 8  (cytosol)
   Genes: (NP_415251.1 or NP_415252.1 or NP_418578.1) and NP_418575.1 and NP_418576.1

23. Succinic dehydrogenase, EC 1.3.5.1
   Succinate + Ubiquinone-6 => Fumarate + Ubiquinol-6  (cytosol)
   Genes: (NP_415251.1 or NP_415252.1 or NP_417069.1 or NP_418578.1) and NP_418575.1 and NP_418576.1

24. succinate dehydrogenase (menaquinol 7:0 proton), EC 1.3.5.1
   Fumarate [cytosol] + mql7 [extracellular space] <=> Succinate [cytosol] + Menaquinone 7 [extracellular space]
   Genes: (NP_415251.1 or NP_415252.1 or NP_418578.1) and NP_418575.1 and NP_418576.1

25. succinate dehydrogenase (methylmenaquinol 7: 0proton), EC 1.3.5.1
   Fumarate [cytosol] + methymenaquinol 7 [extracellular space] => Succinate [cytosol] + methylmenaquinone 7 [extracellular space]
   Genes: (NP_415251.1 or NP_415252.1 or NP_418578.1) and NP_418575.1 and NP_418576.1

26. Malate dehydrogenase (menaquinone 8 as acceptor), EC 1.1.5.4, 1.1.3.3
   L-Malate + Menaquinone 8 => Oxaloacetate + Menaquinol 8  (cytosol)
   Genes: NP_416714.1

27. Itaconate:CoA ligase (ADP-forming), EC 6.2.1.5
   H+ + ATP + CoA + Itaconate <=> Phosphate + ADP + Itaconyl-CoA  (cytosol)
   Genes: NP_415256.1 and NP_415257.1

28. FAD-dependent malate dehydrogenase, EC 1.1.5.4, 1.1.3.3
   L-Malate + Ubiquinone-8 => Oxaloacetate + Ubiquinol-8  (cytosol)
   Genes: NP_416714.1

29. MDH4, EC 1.1.5.4, 1.1.3.3
   L-Malate + Menaquinone6 => Oxaloacetate + Menaquinol6  (cytosol)
   Genes: NP_416714.1

Subsystem: TCA cycle I (prokaryotic)